A KEGG organism pathway
Organism: Bacillus thuringiensis Al Hakam (Prokaryotes > Bacteria > Bacilli > Bacillus) (part 2 of 8)
Projected from a reference pathway through KEGG orthologs, so not all of it need apply to this organism.

Reaction sequence 8
7. 3-Phospho-D-glyceroyl phosphate <=> 3-Phospho-D-glycerate. ATP + 3-Phospho-D-glycerate <=> ADP + 3-Phospho-D-glyceroyl phosphate (R01512, EC 2.7.2.3). Catalysed by phosphoglycerate kinase: pgk (BALH_4630).
8. 3-Phospho-D-glycerate <=> 2-Phospho-D-glycerate. 2-Phospho-D-glycerate <=> 3-Phospho-D-glycerate (R01518, EC 5.4.2.11, 5.4.2.12). Catalysed by 2,3-bisphosphoglycerate-dependent phosphoglycerate mutase: gpm (BALH_1534), BALH_1847, BALH_2240, pgm (BALH_3375), gpmA (BALH_4502); 2,3-bisphosphoglycerate-independent phosphoglycerate mutase: gpmI (BALH_4628).
9. 2-Phospho-D-glycerate <=> Phosphoenolpyruvate. 2-Phospho-D-glycerate <=> Phosphoenolpyruvate + H2O (R00658, EC 4.2.1.11). Catalysed by enolase 1/2/3: eno (BALH_4627).
10. Phosphoenolpyruvate <=> Pyruvate. ATP + Pyruvate <=> ADP + Phosphoenolpyruvate (R00200, EC 2.7.1.40). Catalysed by pyruvate kinase: pykA (BALH_3005), pykA (BALH_4181).

Reaction sequence 9 (genes listed for only part of it)
1. Catechol <=> 2-Hydroxymuconate semialdehyde. Catechol + Oxygen <=> 2-Hydroxymuconate semialdehyde (R00816, EC 1.13.11.2). Catalysed by catechol 2,3-dioxygenase: BALH_3175, BALH_3945.
2. 2-Hydroxymuconate semialdehyde <=> 2-Hydroxymuconate. 2-Hydroxymuconate semialdehyde + NAD+ + H2O <=> 2-Hydroxymuconate + NADH + H+ (R02762, EC 1.2.1.85). Catalysed by aminomuconate-semialdehyde/2-hydroxymuconate-6-semialdehyde dehydrogenase: BALH_1841.
3. 2-Hydroxymuconate <=> gamma-Oxalocrotonate (R03966, EC 5.3.2.6). Catalysed by 4-oxalocrotonate tautomerase: BALH_1846, BALH_4874.
4. gamma-Oxalocrotonate <=> 2-Hydroxy-2,4-pentadienoate. gamma-Oxalocrotonate <=> 2-Hydroxy-2,4-pentadienoate + CO2 (R02602, EC 4.1.1.77). Catalysed by 2-oxo-3-hexenedioate decarboxylase: BALH_1845.
5. 2-Hydroxy-2,4-pentadienoate <=> 4-Hydroxy-2-oxopentanoate. 2-Hydroxy-2,4-pentadienoate + H2O <=> 4-Hydroxy-2-oxopentanoate (R02601, EC 4.2.1.80). Catalysed by 2-keto-4-pentenoate hydratase: pheD (BALH_1842).
6. 4-Hydroxy-2-oxopentanoate <=> Pyruvate + Acetaldehyde. Acetaldehyde + Pyruvate <=> 4-Hydroxy-2-oxopentanoate (R00750, EC 4.1.3.39). Catalysed by 4-hydroxy 2-oxovalerate aldolase: BALH_1844.
7. Acetaldehyde <=> Acetyl-CoA. Acetaldehyde + CoA + NAD+ <=> Acetyl-CoA + NADH + H+ (R00228, EC 1.2.1.10). Catalysed by acetaldehyde dehydrogenase / alcohol dehydrogenase: BALH_3956; acetaldehyde dehydrogenase: BALH_1843.
8. New starting compound: 4-Methylcatechol <=> 2-Hydroxy-5-methyl-cis,cis-muconic semialdehyde. 4-Methylcatechol + Oxygen <=> 2-Hydroxy-5-methyl-cis,cis-muconic semialdehyde (R05295, EC 1.13.11.2). Catalysed by catechol 2,3-dioxygenase: BALH_3175, BALH_3945.
9. 2-Hydroxy-5-methyl-cis,cis-muconic semialdehyde <=> 2-Hydroxy-5-methyl-cis,cis-muconate. 2-Hydroxy-5-methyl-cis,cis-muconic semialdehyde + NAD+ + H2O <=> 2-Hydroxy-5-methyl-cis,cis-muconate + NADH + H+ (R05353, EC 1.2.1.85). Catalysed by aminomuconate-semialdehyde/2-hydroxymuconate-6-semialdehyde dehydrogenase: BALH_1841.
10. 2-Hydroxy-5-methyl-cis,cis-muconate <=> 2-Oxo-5-methyl-cis-muconate (R05389, EC 5.3.2.6). Catalysed by 4-oxalocrotonate tautomerase: BALH_1846, BALH_4874.
11. 2-Oxo-5-methyl-cis-muconate <=> 2-Hydroxy-cis-hex-2,4-dienoate. 2-Oxo-5-methyl-cis-muconate <=> 2-Hydroxy-cis-hex-2,4-dienoate + CO2 (R05374, EC 4.1.1.77). Catalysed by 2-oxo-3-hexenedioate decarboxylase: BALH_1845.
12. 2-Hydroxy-cis-hex-2,4-dienoate <=> 4-Hydroxy-2-oxohexanoic acid. Reaction R05864. No gene is listed for this step.
13. 4-Hydroxy-2-oxohexanoic acid <=> Pyruvate + Propanal. Reaction R05298. No gene is listed for this step.
14. Propanal <=> Propanoyl-CoA. Reaction R09097. No gene is listed for this step.

Reaction sequence 10
1. 5-Phospho-alpha-D-ribose 1-diphosphate <=> 1-(5-Phospho-D-ribosyl)-ATP. 1-(5-Phospho-D-ribosyl)-ATP + Diphosphate <=> ATP + 5-Phospho-alpha-D-ribose 1-diphosphate (R01071, EC 2.4.2.17). Catalysed by ATP phosphoribosyltransferase: BALH_1260; ATP phosphoribosyltransferase regulatory subunit: BALH_1259.
2. 1-(5-Phospho-D-ribosyl)-ATP <=> Phosphoribosyl-AMP. 1-(5-Phospho-D-ribosyl)-ATP + H2O <=> Phosphoribosyl-AMP + Diphosphate (R04035, EC 3.6.1.31). Catalysed by phosphoribosyl-ATP pyrophosphohydrolase: BALH_1267.
3. Phosphoribosyl-AMP <=> 5-(5-Phospho-D-ribosylaminoformimino)-1-(5-phosphoribosyl)-imidazole-4-carboxamide. Phosphoribosyl-AMP + H2O <=> 5-(5-Phospho-D-ribosylaminoformimino)-1-(5-phosphoribosyl)-imidazole-4-carboxamide (R04037, EC 3.5.4.19). Catalysed by phosphoribosyl-AMP cyclohydrolase: BALH_1266.
4. 5-(5-Phospho-D-ribosylaminoformimino)-1-(5-phosphoribosyl)-imidazole-4-carboxamide <=> N-(5'-Phospho-D-1'-ribulosylformimino)-5-amino-1-(5''-phospho-D-ribosyl)-4-imidazolecarboxamide (R04640, EC 5.3.1.16). Catalysed by phosphoribosylformimino-5-aminoimidazole carboxamide ribotide isomerase: BALH_1264.
5. N-(5'-Phospho-D-1'-ribulosylformimino)-5-amino-1-(5''-phospho-D-ribosyl)-4-imidazolecarboxamide <=> D-erythro-1-(Imidazol-4-yl)glycerol 3-phosphate. N-(5'-Phospho-D-1'-ribulosylformimino)-5-amino-1-(5''-phospho-D-ribosyl)-4-imidazolecarboxamide + L-Glutamine <=> D-erythro-1-(Imidazol-4-yl)glycerol 3-phosphate + 1-(5'-Phosphoribosyl)-5-amino-4-imidazolecarboxamide + L-Glutamate (R04558, EC 4.3.2.10). Catalysed by imidazole glycerol-phosphate synthase subunit HisF: BALH_1265; imidazole glycerol-phosphate synthase subunit HisH: BALH_1263.
6. D-erythro-1-(Imidazol-4-yl)glycerol 3-phosphate <=> 3-(Imidazol-4-yl)-2-oxopropyl phosphate. D-erythro-1-(Imidazol-4-yl)glycerol 3-phosphate <=> 3-(Imidazol-4-yl)-2-oxopropyl phosphate + H2O (R03457, EC 4.2.1.19). Catalysed by imidazoleglycerol-phosphate dehydratase: BALH_1262.
7. 3-(Imidazol-4-yl)-2-oxopropyl phosphate <=> L-Histidinol phosphate. L-Histidinol phosphate + 2-Oxoglutarate <=> 3-(Imidazol-4-yl)-2-oxopropyl phosphate + L-Glutamate (R03243, EC 2.6.1.9). Catalysed by histidinol-phosphate aminotransferase: BALH_1372, BALH_2643.
8. L-Histidinol phosphate <=> L-Histidinol. L-Histidinol phosphate + H2O <=> L-Histidinol + Orthophosphate (R03013, EC 3.1.3.15). Catalysed by histidinol-phosphatase (PHP family): BALH_1268.
9. L-Histidinol <=> L-Histidinal. L-Histidinol + NAD+ <=> L-Histidinal + NADH + H+ (R03012, EC 1.1.1.23). Catalysed by histidinol dehydrogenase: BALH_1261.
10. L-Histidinal <=> L-Histidine. L-Histidinal + H2O + NAD+ <=> L-Histidine + NADH + H+ (R01163, EC 1.1.1.23). Catalysed by histidinol dehydrogenase: BALH_1261.

Reaction sequence 11
1. L-Aspartate <=> 4-Phospho-L-aspartate. ATP + L-Aspartate <=> ADP + 4-Phospho-L-aspartate (R00480, EC 2.7.2.4). Catalysed by aspartate kinase: BALH_1589, BALH_3428.
2. 4-Phospho-L-aspartate <=> L-Aspartate 4-semialdehyde. L-Aspartate 4-semialdehyde + Orthophosphate + NADP+ <=> 4-Phospho-L-aspartate + NADPH + H+ (R02291, EC 1.2.1.11). Catalysed by aspartate-semialdehyde dehydrogenase: BALH_2166, BALH_3429.
3. L-Aspartate 4-semialdehyde <=> (2S,4S)-4-Hydroxy-2,3,4,5-tetrahydrodipicolinate. L-Aspartate 4-semialdehyde + Pyruvate <=> (2S,4S)-4-Hydroxy-2,3,4,5-tetrahydrodipicolinate + H2O (R10147, EC 4.3.3.7). Catalysed by 4-hydroxy-tetrahydrodipicolinate synthase: BALH_2541, BALH_3427.
4. (2S,4S)-4-Hydroxy-2,3,4,5-tetrahydrodipicolinate <=> 2,3,4,5-Tetrahydrodipicolinate. 2,3,4,5-Tetrahydrodipicolinate + NAD+ + H2O <=> (2S,4S)-4-Hydroxy-2,3,4,5-tetrahydrodipicolinate + NADH + H+ (R04198, EC 1.17.1.8). Catalysed by 4-hydroxy-tetrahydrodipicolinate reductase: BALH_1386. Alternatively: 2,3,4,5-Tetrahydrodipicolinate + NADP+ + H2O <=> (2S,4S)-4-Hydroxy-2,3,4,5-tetrahydrodipicolinate + NADPH + H+ (R04199, EC 1.17.1.8). Catalysed by 4-hydroxy-tetrahydrodipicolinate reductase: BALH_1386.
5. 2,3,4,5-Tetrahydrodipicolinate <=> N-Acetyl-L-2-amino-6-oxopimelate. 2,3,4,5-Tetrahydrodipicolinate + Acetyl-CoA + H2O <=> N-Acetyl-L-2-amino-6-oxopimelate + CoA (R04364, EC 2.3.1.89). Catalysed by tetrahydrodipicolinate N-acetyltransferase: dapD (BALH_3603).
6. N-Acetyl-L-2-amino-6-oxopimelate <=> N6-Acetyl-LL-2,6-diaminoheptanedioate. N6-Acetyl-LL-2,6-diaminoheptanedioate + 2-Oxoglutarate <=> N-Acetyl-L-2-amino-6-oxopimelate + L-Glutamate (R04467, EC 2.6.1.-). Catalysed by aminotransferase: BALH_3629.
7. N6-Acetyl-LL-2,6-diaminoheptanedioate <=> LL-2,6-Diaminoheptanedioate. N6-Acetyl-LL-2,6-diaminoheptanedioate + H2O <=> Acetate + LL-2,6-Diaminoheptanedioate (R02733, EC 3.5.1.47). Catalysed by N-acetyldiaminopimelate deacetylase: BALH_3602.
8. LL-2,6-Diaminoheptanedioate <=> meso-2,6-Diaminoheptanedioate (R02735, EC 5.1.1.7). Catalysed by diaminopimelate epimerase: dapF (BALH_4473).
9. meso-2,6-Diaminoheptanedioate <=> L-Lysine. meso-2,6-Diaminoheptanedioate <=> L-Lysine + CO2 (R00451, EC 4.1.1.20). Catalysed by diaminopimelate decarboxylase: BALH_1275.

Reaction sequence 12 (genes listed for only part of it)
1. L-Aspartate <=> 4-Phospho-L-aspartate. Reaction R00480 (BALH_1589, BALH_3428), as in step 1 of reaction sequence 11.
2. 4-Phospho-L-aspartate <=> L-Aspartate 4-semialdehyde. Reaction R02291 (BALH_2166, BALH_3429), as in step 2 of reaction sequence 11.
3. L-Aspartate 4-semialdehyde <=> L-Homoserine. L-Homoserine + NAD+ <=> L-Aspartate 4-semialdehyde + NADH + H+ (R01773, EC 1.1.1.3). Catalysed by homoserine dehydrogenase: hom (BALH_1741), hom (BALH_2348), hom (BALH_4905). Alternatively: L-Homoserine + NADP+ <=> L-Aspartate 4-semialdehyde + NADPH + H+ (R01775, EC 1.1.1.3). Catalysed by homoserine dehydrogenase: hom.
4. L-Homoserine <=> O-Succinyl-L-homoserine. Succinyl-CoA + L-Homoserine <=> CoA + O-Succinyl-L-homoserine (R01777, EC 2.3.1.46). Catalysed by homoserine O-acetyltransferase/O-succinyltransferase: metX (BALH_4306); homoserine O-succinyltransferase/O-acetyltransferase: metA (BALH_4906).
5. O-Succinyl-L-homoserine <=> L-Cystathionine. O-Succinyl-L-homoserine + L-Cysteine <=> L-Cystathionine + Succinate (R03260, EC 2.5.1.48). Catalysed by cystathionine gamma-synthase: metC (BALH_3852).
6. From the product of step 3: L-Homoserine <=> O-Phospho-L-homoserine. ATP + L-Homoserine <=> ADP + O-Phospho-L-homoserine (R01771, EC 2.7.1.39). Catalysed by homoserine kinase: BALH_1743.
7. O-Phospho-L-homoserine <=> L-Cystathionine. Reaction R13363. No gene is listed for this step.
8. L-Cystathionine <=> L-Homocysteine. L-Cystathionine + H2O <=> L-Homocysteine + Ammonia + Pyruvate (R01286, EC 4.4.1.13). Catalysed by cysteine-S-conjugate beta-lyase: metC (BALH_3853); cysteine-S-conjugate beta-lyase: patB (BALH_4447).
9. L-Homocysteine <=> L-Methionine. 5-Methyltetrahydrofolate + L-Homocysteine <=> Tetrahydrofolate + L-Methionine (R00946, EC 2.1.1.13). Catalysed by 5-methyltetrahydrofolate--homocysteine methyltransferase: metH (BALH_3850); methionine synthase / methylenetetrahydrofolate reductase (NADH): metE (BALH_3851). Alternatively: 5-Methyltetrahydropteroyltri-L-glutamate + L-Homocysteine <=> Tetrahydropteroyltri-L-glutamate + L-Methionine (R04405, EC 2.1.1.14). Catalysed by 5-methyltetrahydropteroyltriglutamate--homocysteine methyltransferase: BALH_3622.

Reaction sequence 13
1. Malonyl-[acyl-carrier protein] <=> Malonyl-[acp] methyl ester. S-Adenosyl-L-methionine + Malonyl-[acyl-carrier protein] <=> S-Adenosyl-L-homocysteine + Malonyl-[acp] methyl ester (R09543, EC 2.1.1.197). Catalysed by malonyl-CoA O-methyltransferase: BALH_3731.
2. Malonyl-[acp] methyl ester <=> 3-Ketoglutaryl-[acp] methyl ester. Malonyl-[acp] methyl ester + Malonyl-[acyl-carrier protein] <=> 3-Ketoglutaryl-[acp] methyl ester + CO2 + Acyl-carrier protein (R10115, EC 2.3.1.179). Catalysed by 3-oxoacyl-[acyl-carrier-protein] synthase II: BALH_1037.
3. 3-Ketoglutaryl-[acp] methyl ester <=> 3-Hydroxyglutaryl-[acp] methyl ester. 3-Ketoglutaryl-[acp] methyl ester + NADPH + H+ <=> 3-Hydroxyglutaryl-[acp] methyl ester + NADP+ (R10116, EC 1.1.1.100). Catalysed by 3-oxoacyl-[acyl-carrier protein] reductase: BALH_0171, BALH_1622, BALH_3007, BALH_3196, BALH_3413, BALH_3482, fabG.
4. 3-Hydroxyglutaryl-[acp] methyl ester <=> Enoylglutaryl-[acp] methyl ester. 3-Hydroxyglutaryl-[acp] methyl ester <=> Enoylglutaryl-[acp] methyl ester + H2O (R10117, EC 4.2.1.59). Catalysed by 3-hydroxyacyl-[acyl-carrier-protein] dehydratase: fabZ.
5. Enoylglutaryl-[acp] methyl ester <=> Glutaryl-[acp] methyl ester. Enoylglutaryl-[acp] methyl ester + NADPH + H+ <=> Glutaryl-[acp] methyl ester + NADP+ (R10118, EC 1.3.1.10). Catalysed by enoyl-[acyl-carrier protein] reductase I: BALH_1080.
6. Glutaryl-[acp] methyl ester <=> 3-Ketopimeloyl-[acp] methyl ester. Glutaryl-[acp] methyl ester + Malonyl-[acyl-carrier protein] <=> 3-Ketopimeloyl-[acp] methyl ester + CO2 + Acyl-carrier protein (R10119, EC 2.3.1.179). Catalysed by 3-oxoacyl-[acyl-carrier-protein] synthase II: BALH_1037.
7. 3-Ketopimeloyl-[acp] methyl ester <=> 3-Hydroxypimeloyl-[acp] methyl ester. 3-Ketopimeloyl-[acp] methyl ester + NADPH + H+ <=> 3-Hydroxypimeloyl-[acp] methyl ester + NADP+ (R10120, EC 1.1.1.100). Catalysed by 3-oxoacyl-[acyl-carrier protein] reductase: BALH_0171, BALH_1622, BALH_3007, BALH_3196, BALH_3413, BALH_3482, fabG.
8. 3-Hydroxypimeloyl-[acp] methyl ester <=> Enoylpimeloyl-[acp] methyl ester. 3-Hydroxypimeloyl-[acp] methyl ester <=> Enoylpimeloyl-[acp] methyl ester + H2O (R10121, EC 4.2.1.59). Catalysed by 3-hydroxyacyl-[acyl-carrier-protein] dehydratase: fabZ.
9. Enoylpimeloyl-[acp] methyl ester <=> Pimeloyl-[acyl-carrier protein] methyl ester. Enoylpimeloyl-[acp] methyl ester + NADPH + H+ <=> Pimeloyl-[acyl-carrier protein] methyl ester + NADP+ (R10122, EC 1.3.1.10). Catalysed by enoyl-[acyl-carrier protein] reductase I: BALH_1080.
10. Pimeloyl-[acyl-carrier protein] methyl ester <=> Pimeloyl-[acyl-carrier protein]. Pimeloyl-[acyl-carrier protein] methyl ester + H2O <=> Pimeloyl-[acyl-carrier protein] + Methanol (R09725, EC 3.1.1.85). Catalysed by pimeloyl-[acyl-carrier protein] methyl ester esterase: BALH_3732.

Reaction sequence 14
1. GTP <=> 2,5-Diamino-6-(5-phospho-D-ribosylamino)pyrimidin-4(3H)-one. GTP + 4 H2O <=> Formate + 2,5-Diamino-6-(5-phospho-D-ribosylamino)pyrimidin-4(3H)-one + 2 Orthophosphate (R00425, EC 3.5.4.25). Catalysed by 3,4-dihydroxy 2-butanone 4-phosphate synthase / GTP cyclohydrolase II: BALH_3727.
2. 2,5-Diamino-6-(5-phospho-D-ribosylamino)pyrimidin-4(3H)-one <=> 5-Amino-6-(5'-phosphoribosylamino)uracil. 2,5-Diamino-6-(5-phospho-D-ribosylamino)pyrimidin-4(3H)-one + H2O <=> 5-Amino-6-(5'-phosphoribosylamino)uracil + Ammonia (R03459, EC 3.5.4.26). Catalysed by diaminohydroxyphosphoribosylaminopyrimidine deaminase / 5-amino-6-(5-phosphoribosylamino)uracil reductase: BALH_3725.
3. 5-Amino-6-(5'-phosphoribosylamino)uracil <=> 5-Amino-6-(5'-phospho-D-ribitylamino)uracil. 5-Amino-6-(5'-phospho-D-ribitylamino)uracil + NADP+ <=> 5-Amino-6-(5'-phosphoribosylamino)uracil + NADPH + H+ (R03458, EC 1.1.1.193). Catalysed by diaminohydroxyphosphoribosylaminopyrimidine deaminase / 5-amino-6-(5-phosphoribosylamino)uracil reductase: BALH_3725.
4. 5-Amino-6-(5'-phospho-D-ribitylamino)uracil <=> 5-Amino-6-(1-D-ribitylamino)uracil. 5-Amino-6-(5'-phospho-D-ribitylamino)uracil + H2O <=> 5-Amino-6-(1-D-ribitylamino)uracil + Orthophosphate (R07280, EC 3.1.3.104). Catalysed by 5-amino-6-(5-phospho-D-ribitylamino)uracil phosphatase: BALH_1031.
5. New starting compound: D-Ribulose 5-phosphate <=> L-3,4-Dihydroxybutan-2-one 4-phosphate. D-Ribulose 5-phosphate <=> L-3,4-Dihydroxybutan-2-one 4-phosphate + Formate (R07281, EC 4.1.99.12). Catalysed by 3,4-dihydroxy 2-butanone 4-phosphate synthase / GTP cyclohydrolase II: BALH_3727.
6. 5-Amino-6-(1-D-ribitylamino)uracil + L-3,4-Dihydroxybutan-2-one 4-phosphate <=> 6,7-Dimethyl-8-(D-ribityl)lumazine. 5-Amino-6-(1-D-ribitylamino)uracil + L-3,4-Dihydroxybutan-2-one 4-phosphate <=> 6,7-Dimethyl-8-(D-ribityl)lumazine + 2 H2O + Orthophosphate (R04457, EC 2.5.1.78). Catalysed by 6,7-dimethyl-8-ribityllumazine synthase: BALH_3728.
7. 6,7-Dimethyl-8-(D-ribityl)lumazine <=> Riboflavin. 2 6,7-Dimethyl-8-(D-ribityl)lumazine <=> Riboflavin + 5-Amino-6-(1-D-ribitylamino)uracil (R00066, EC 2.5.1.9). Catalysed by riboflavin synthase: BALH_3726.
8. Riboflavin <=> FMN. ATP + Riboflavin <=> ADP + FMN (R00549, EC 2.7.1.26). Catalysed by riboflavin kinase / FMN adenylyltransferase: BALH_1837, BALH_3437.
9. FMN <=> FAD. ATP + FMN <=> Diphosphate + FAD (R00161, EC 2.7.7.2). Catalysed by riboflavin kinase / FMN adenylyltransferase: BALH_1837, BALH_3437.

Reaction sequence 15
1. Oxaloacetate <=> Phosphoenolpyruvate. ATP + Oxaloacetate <=> ADP + Phosphoenolpyruvate + CO2 (R00341, EC 4.1.1.49). Catalysed by phosphoenolpyruvate carboxykinase (ATP): pckA (BALH_4341).
2. Phosphoenolpyruvate <=> 2-Phospho-D-glycerate. Reaction R00658 (eno), as in step 9 of reaction sequence 8.
3. 2-Phospho-D-glycerate <=> 3-Phospho-D-glycerate. Reaction R01518 (gpm, BALH_1847, BALH_2240, pgm, gpmA, gpmI), as in step 8 of reaction sequence 8.
4. 3-Phospho-D-glycerate <=> 3-Phospho-D-glyceroyl phosphate. Reaction R01512 (pgk), as in step 7 of reaction sequence 8.
5. 3-Phospho-D-glyceroyl phosphate <=> D-Glyceraldehyde 3-phosphate. Reaction R01061 (gap), as in step 6 of reaction sequence 8. Alternatively: Reaction R01063 (gap), as in step 6 of reaction sequence 8.
6. D-Glyceraldehyde 3-phosphate <=> Glycerone phosphate. Reaction R01015 (tpiA), as in step 5 of reaction sequence 8.
7. Glycerone phosphate + D-Glyceraldehyde 3-phosphate <=> D-Fructose 1,6-bisphosphate. Reaction R01068 (fbaA, BALH_4833), as in step 4 of reaction sequence 8.
8. D-Fructose 1,6-bisphosphate <=> D-Fructose 6-phosphate. D-Fructose 1,6-bisphosphate + H2O <=> D-Fructose 6-phosphate + Orthophosphate (R00762, EC 3.1.3.11). Catalysed by fructose-1,6-bisphosphatase II: fbp (BALH_4495), fbp (BALH_4831).

Reaction sequence 16
1. Chorismate <=> Isochorismate (R01717, EC 5.4.4.2). Catalysed by isochorismate synthase: entC (BALH_2108); menaquinone-specific isochorismate synthase: menF (BALH_4422).
2. Isochorismate <=> 2-Succinyl-5-enolpyruvyl-6-hydroxy-3-cyclohexene-1-carboxylate. Isochorismate + 2-Oxoglutarate <=> 2-Succinyl-5-enolpyruvyl-6-hydroxy-3-cyclohexene-1-carboxylate + CO2 (R08165, EC 2.2.1.9). Catalysed by 2-succinyl-5-enolpyruvyl-6-hydroxy-3-cyclohexene-1-carboxylate synthase: menD (BALH_4421).
3. 2-Succinyl-5-enolpyruvyl-6-hydroxy-3-cyclohexene-1-carboxylate <=> (1R,6R)-6-Hydroxy-2-succinylcyclohexa-2,4-diene-1-carboxylate. 2-Succinyl-5-enolpyruvyl-6-hydroxy-3-cyclohexene-1-carboxylate <=> (1R,6R)-6-Hydroxy-2-succinylcyclohexa-2,4-diene-1-carboxylate + Pyruvate (R08166, EC 4.2.99.20). Catalysed by 2-succinyl-6-hydroxy-2,4-cyclohexadiene-1-carboxylate synthase: BALH_4420.
4. (1R,6R)-6-Hydroxy-2-succinylcyclohexa-2,4-diene-1-carboxylate <=> 2-Succinylbenzoate. 2-Succinylbenzoate + H2O <=> (1R,6R)-6-Hydroxy-2-succinylcyclohexa-2,4-diene-1-carboxylate (R04031, EC 4.2.1.113). Catalysed by o-succinylbenzoate synthase: menC (BALH_4417).
5. 2-Succinylbenzoate <=> 2-Succinylbenzoyl-CoA. ATP + 2-Succinylbenzoate + CoA <=> AMP + Diphosphate + 2-Succinylbenzoyl-CoA (R04030, EC 6.2.1.26). Catalysed by o-succinylbenzoate---CoA ligase: menE (BALH_4418).
6. 2-Succinylbenzoyl-CoA <=> 1,4-Dihydroxy-2-naphthoyl-CoA. 2-Succinylbenzoyl-CoA <=> 1,4-Dihydroxy-2-naphthoyl-CoA + H2O (R07263, EC 4.1.3.36). Catalysed by naphthoate synthase: menB (BALH_4419).
7. 1,4-Dihydroxy-2-naphthoyl-CoA <=> 1,4-Dihydroxy-2-naphthoate. 1,4-Dihydroxy-2-naphthoyl-CoA + H2O <=> 1,4-Dihydroxy-2-naphthoate + CoA (R07262, EC 3.1.2.28). Catalysed by 1,4-dihydroxy-2-naphthoyl-CoA hydrolase: comA (BALH_4455).
8. 1,4-Dihydroxy-2-naphthoate + all-trans-Polyprenyl diphosphate <=> Demethylmenaquinol. all-trans-Polyprenyl diphosphate + 1,4-Dihydroxy-2-naphthoate <=> Demethylmenaquinol + Diphosphate + CO2 (R10757, EC 2.5.1.74). Catalysed by 1,4-dihydroxy-2-naphthoate polyprenyltransferase: menA (BALH_2841), menA (BALH_4423).
9. Demethylmenaquinol <=> Menaquinol. Demethylmenaquinol + S-Adenosyl-L-methionine <=> Menaquinol + S-Adenosyl-L-homocysteine (R09736, EC 2.1.1.163). Catalysed by demethylmenaquinone methyltransferase / 2-methoxy-6-polyprenyl-1,4-benzoquinol methylase: BALH_1367.

Reaction sequence 17
1. D-Glyceraldehyde 3-phosphate + Pyruvate <=> 1-Deoxy-D-xylulose 5-phosphate. Pyruvate + D-Glyceraldehyde 3-phosphate <=> 1-Deoxy-D-xylulose 5-phosphate + CO2 (R05636, EC 2.2.1.7). Catalysed by 1-deoxy-D-xylulose-5-phosphate synthase: dxs (BALH_3785).
2. 1-Deoxy-D-xylulose 5-phosphate <=> 2-C-Methyl-D-erythritol 4-phosphate. 2-C-Methyl-D-erythritol 4-phosphate + NADP+ <=> 1-Deoxy-D-xylulose 5-phosphate + NADPH + H+ (R05688, EC 1.1.1.267). Catalysed by 1-deoxy-D-xylulose-5-phosphate reductoisomerase: BALH_3451.
3. 2-C-Methyl-D-erythritol 4-phosphate <=> 4-(Cytidine 5'-diphospho)-2-C-methyl-D-erythritol. 2-C-Methyl-D-erythritol 4-phosphate + CTP <=> 4-(Cytidine 5'-diphospho)-2-C-methyl-D-erythritol + Diphosphate (R05633, EC 2.7.7.60). Catalysed by 2-C-methyl-D-erythritol 4-phosphate cytidylyltransferase: ispD (BALH_0085).
4. 4-(Cytidine 5'-diphospho)-2-C-methyl-D-erythritol <=> 2-Phospho-4-(cytidine 5'-diphospho)-2-C-methyl-D-erythritol. 4-(Cytidine 5'-diphospho)-2-C-methyl-D-erythritol + ATP <=> 2-Phospho-4-(cytidine 5'-diphospho)-2-C-methyl-D-erythritol + ADP (R05634, EC 2.7.1.148). Catalysed by 4-diphosphocytidyl-2-C-methyl-D-erythritol kinase: ispE (BALH_0040).
5. 2-Phospho-4-(cytidine 5'-diphospho)-2-C-methyl-D-erythritol <=> 2-C-Methyl-D-erythritol 2,4-cyclodiphosphate. 2-Phospho-4-(cytidine 5'-diphospho)-2-C-methyl-D-erythritol <=> 2-C-Methyl-D-erythritol 2,4-cyclodiphosphate + CMP (R05637, EC 4.6.1.12). Catalysed by 2-C-methyl-D-erythritol 2,4-cyclodiphosphate synthase: ispF (BALH_0086).
6. 2-C-Methyl-D-erythritol 2,4-cyclodiphosphate <=> 1-Hydroxy-2-methyl-2-butenyl 4-diphosphate. 2-C-Methyl-D-erythritol 2,4-cyclodiphosphate + 2 Reduced ferredoxin <=> 1-Hydroxy-2-methyl-2-butenyl 4-diphosphate + H2O + 2 Oxidized ferredoxin (R08689, EC 1.17.7.1). Catalysed by (E)-4-hydroxy-3-methylbut-2-enyl-diphosphate synthase: ispG (BALH_3871). Alternatively: 1-Hydroxy-2-methyl-2-butenyl 4-diphosphate + H2O + Oxidized flavodoxin <=> 2-C-Methyl-D-erythritol 2,4-cyclodiphosphate + Reduced flavodoxin (R10859, EC 1.17.7.3). Catalysed by (E)-4-hydroxy-3-methylbut-2-enyl-diphosphate synthase: ispG.
7. 1-Hydroxy-2-methyl-2-butenyl 4-diphosphate <=> Isopentenyl diphosphate. 1-Hydroxy-2-methyl-2-butenyl 4-diphosphate + 2 Reduced ferredoxin + 2 H+ <=> Isopentenyl diphosphate + 2 Oxidized ferredoxin + H2O (R05884, EC 1.17.7.4). Catalysed by 4-hydroxy-3-methylbut-2-en-1-yl diphosphate reductase: lytB (BALH_3881).
8. Isopentenyl diphosphate <=> Dimethylallyl diphosphate (R01123, EC 5.3.3.2). Catalysed by isopentenyl-diphosphate Delta-isomerase: BALH_1354.

Reaction sequence 18
1. L-Glutamyl-tRNA(Glu) <=> (S)-4-Amino-5-oxopentanoate. L-Glutamyl-tRNA(Glu) + NADPH + H+ <=> (S)-4-Amino-5-oxopentanoate + tRNA(Glu) + NADP+ (R04109, EC 1.2.1.70). Catalysed by glutamyl-tRNA reductase: hemA (BALH_4059).
2. (S)-4-Amino-5-oxopentanoate <=> 5-Aminolevulinate. 5-Aminolevulinate <=> (S)-4-Amino-5-oxopentanoate (R02272, EC 5.4.3.8). Catalysed by glutamate-1-semialdehyde 2,1-aminomutase: hemL (BALH_0464), hemL (BALH_4054).
3. 5-Aminolevulinate <=> Porphobilinogen. 2 5-Aminolevulinate <=> Porphobilinogen + 2 H2O (R00036, EC 4.2.1.24). Catalysed by porphobilinogen synthase: hemB (BALH_4055).
4. Porphobilinogen <=> Hydroxymethylbilane. 4 Porphobilinogen + H2O <=> Hydroxymethylbilane + 4 Ammonia (R00084, EC 2.5.1.61). Catalysed by hydroxymethylbilane synthase: hemC (BALH_4057).
5. Hydroxymethylbilane <=> Uroporphyrinogen III. Hydroxymethylbilane <=> Uroporphyrinogen III + H2O (R03165, EC 4.2.1.75). Catalysed by uroporphyrinogen-III synthase: hemD (BALH_4056); uroporphyrinogen III methyltransferase / synthase: BALH_1905.
6. Uroporphyrinogen III <=> Coproporphyrinogen III. Uroporphyrinogen III <=> Coproporphyrinogen III + 4 CO2 (R03197, EC 4.1.1.37). Catalysed by uroporphyrinogen decarboxylase: BALH_0950.
7. Coproporphyrinogen III <=> Coproporphyrin III. Coproporphyrinogen III + 3 Oxygen <=> Coproporphyrin III + 3 Hydrogen peroxide (R04178, EC 1.3.3.15). Catalysed by protoporphyrinogen/coproporphyrinogen III oxidase: BALH_0952, BALH_2156.
8. Coproporphyrin III <=> Fe-coproporphyrin III. Fe-coproporphyrin III + 2 H+ <=> Coproporphyrin III + Fe2+ (R11329, EC 4.99.1.9). Catalysed by protoporphyrin/coproporphyrin ferrochelatase: BALH_0951, BALH_1018.
9. Fe-coproporphyrin III <=> Heme. Fe-coproporphyrin III + 2 Hydrogen peroxide <=> Heme + 2 CO2 + 4 H2O (R11522, EC 1.3.98.5). Catalysed by hydrogen peroxide-dependent heme synthase: BALH_4887.

Reaction sequence 19
1. ADP <=> dADP. dADP + Thioredoxin disulfide + H2O <=> Thioredoxin + ADP (R02017, EC 1.17.4.1). Catalysed by ribonucleoside-diphosphate reductase alpha chain: nrdE (BALH_1212); ribonucleoside-diphosphate reductase beta chain: BALH_1214.
2. dADP <=> dATP. ATP + dADP <=> ADP + dATP (R01137, EC 2.7.4.6). Catalysed by nucleoside-diphosphate kinase: BALH_1369.
3. New starting compound: GDP <=> dGDP. dGDP + Thioredoxin disulfide + H2O <=> GDP + Thioredoxin (R02019, EC 1.17.4.1). Catalysed by ribonucleoside-diphosphate reductase alpha chain: nrdE; ribonucleoside-diphosphate reductase beta chain: BALH_1214.
4. dGDP <=> dGTP. ATP + dGDP <=> ADP + dGTP (R01857, EC 2.7.4.6). Catalysed by nucleoside-diphosphate kinase: BALH_1369.
5. New starting compound: CDP <=> dCDP. dCDP + Thioredoxin disulfide + H2O <=> Thioredoxin + CDP (R02024, EC 1.17.4.1). Catalysed by ribonucleoside-diphosphate reductase alpha chain: nrdE; ribonucleoside-diphosphate reductase beta chain: BALH_1214.
6. dCDP <=> dCTP. ATP + dCDP <=> ADP + dCTP (R02326, EC 2.7.4.6). Catalysed by nucleoside-diphosphate kinase: BALH_1369.
7. New starting compound: UDP <=> dUDP. dUDP + Thioredoxin disulfide + H2O <=> Thioredoxin + UDP (R02018, EC 1.17.4.1). Catalysed by ribonucleoside-diphosphate reductase alpha chain: nrdE; ribonucleoside-diphosphate reductase beta chain: BALH_1214.
8. dUDP <=> dUTP. ATP + dUDP <=> ADP + dUTP (R02331, EC 2.7.4.6). Catalysed by nucleoside-diphosphate kinase: BALH_1369.

Reaction sequence 20
1. L-Glutamyl-tRNA(Glu) <=> (S)-4-Amino-5-oxopentanoate. Reaction R04109 (hemA), as in step 1 of reaction sequence 18.
2. (S)-4-Amino-5-oxopentanoate <=> 5-Aminolevulinate. Reaction R02272 (hemL), as in step 2 of reaction sequence 18.
3. 5-Aminolevulinate <=> Porphobilinogen. Reaction R00036 (hemB), as in step 3 of reaction sequence 18.
4. Porphobilinogen <=> Hydroxymethylbilane. Reaction R00084 (hemC), as in step 4 of reaction sequence 18.
5. Hydroxymethylbilane <=> Uroporphyrinogen III. Reaction R03165 (hemD, BALH_1905), as in step 5 of reaction sequence 18.
6. Uroporphyrinogen III <=> Precorrin 2. 2 S-Adenosyl-L-methionine + Uroporphyrinogen III <=> 2 S-Adenosyl-L-homocysteine + Precorrin 2 (R03194, EC 2.1.1.107). Catalysed by uroporphyrin-III C-methyltransferase: BALH_1281; uroporphyrinogen III methyltransferase / synthase: BALH_1905.
7. Precorrin 2 <=> Sirohydrochlorin. Precorrin 2 + NAD+ <=> Sirohydrochlorin + NADH + H+ (R03947, EC 1.3.1.76). Catalysed by precorrin-2 dehydrogenase: BALH_1283, BALH_1903.
8. Sirohydrochlorin <=> Siroheme. Siroheme + 2 H+ <=> Fe2+ + Sirohydrochlorin (R02864, EC 4.99.1.4). Catalysed by sirohydrochlorin ferrochelatase: BALH_1282, BALH_1904.

Reaction sequence 21
1. GTP <=> Formamidopyrimidine nucleoside triphosphate. Reaction R00428 (BALH_1365), as in step 1 of reaction sequence 3.
2. Formamidopyrimidine nucleoside triphosphate <=> 2,5-Diaminopyrimidine nucleoside triphosphate. Reaction R05046 (BALH_1365), as in step 2 of reaction sequence 3.
3. 2,5-Diaminopyrimidine nucleoside triphosphate <=> 2,5-Diamino-6-(5'-triphosphoryl-3',4'-trihydroxy-2'-oxopentyl)-amino-4-oxopyrimidine. Reaction R05048 (BALH_1365), as in step 3 of reaction sequence 3.
4. 2,5-Diamino-6-(5'-triphosphoryl-3',4'-trihydroxy-2'-oxopentyl)-amino-4-oxopyrimidine <=> 7,8-Dihydroneopterin 3'-triphosphate. Reaction R04639 (BALH_1365), as in step 4 of reaction sequence 3.
5. 7,8-Dihydroneopterin 3'-triphosphate <=> 6-Carboxy-5,6,7,8-tetrahydropterin. 7,8-Dihydroneopterin 3'-triphosphate + H2O <=> 6-Carboxy-5,6,7,8-tetrahydropterin + Acetaldehyde + Triphosphate (R09959, EC 4.1.2.50). Catalysed by 6-pyruvoyltetrahydropterin/6-carboxytetrahydropterin synthase: BALH_1203.
6. 6-Carboxy-5,6,7,8-tetrahydropterin <=> 7-Carboxy-7-carbaguanine. 6-Carboxy-5,6,7,8-tetrahydropterin <=> 7-Carboxy-7-carbaguanine + Ammonia (R10002, EC 4.3.99.3). Catalysed by 7-carboxy-7-deazaguanine synthase: BALH_1204.
7. 7-Carboxy-7-carbaguanine <=> 7-Cyano-7-carbaguanine. 2 ATP + Ammonia + 7-Carboxy-7-carbaguanine <=> 2 AMP + 2 Diphosphate + 7-Cyano-7-carbaguanine (R09978, EC 6.3.4.20). Catalysed by 7-cyano-7-deazaguanine synthase: BALH_1202.
8. 7-Cyano-7-carbaguanine <=> 7-Aminomethyl-7-carbaguanine. 7-Aminomethyl-7-carbaguanine + 2 NADP+ <=> 7-Cyano-7-carbaguanine + 2 NADPH + 2 H+ (R07605, EC 1.7.1.13). Catalysed by 7-cyano-7-deazaguanine reductase: BALH_1205.

Reaction sequence 22 (genes listed for only part of it)
1. Oxaloacetate + Propanoyl-CoA <=> 2-Methylcitrate. 2-Methylcitrate + CoA <=> Propanoyl-CoA + Oxaloacetate + H2O (R00931, EC 2.3.3.5). Catalysed by 2-methylcitrate synthase: citZ.
2. 2-Methylcitrate <=> 2-Methyl-trans-aconitate. Reaction R11263. No gene is listed for this step.
3. 2-Methyl-trans-aconitate <=> (Z)-But-2-ene-1,2,3-tricarboxylate. Reaction R11264. No gene is listed for this step.
  Alternative to steps 2-3: 2-Methylcitrate <=> (Z)-But-2-ene-1,2,3-tricarboxylate. 2-Methylcitrate <=> (Z)-But-2-ene-1,2,3-tricarboxylate + H2O (R04424, EC 4.2.1.79). Catalysed by 2-methylcitrate dehydratase: BALH_2094.

Name of this pathway: Metabolic pathways - Bacillus thuringiensis Al Hakam
KEGG pathway btl01100
